Triacylglycerol Degradation TG(20:1(11Z)/18:2(9Z,12Z)/22:0) (SMP0013675, PW014539)

Organism: Arabidopsis thaliana
Category: Metabolite Pathway / Metabolic

Summary:
In higher plants, the primary seed storage reserve is triacylglycerol rather than carbohydrates. Thus, triacylglycerol degradation is an important pathway from which plants obtain energy for growth. First, triacylglycerol lipase, an enzyme localized to the oil body (storage vacuole) membrane, catalyzes the conversion of a triglyceride into a 1,2-diglyceride. Second, the predicted enzyme diglyceride lipase (coloured orange in the image) is theorized to catalyze the conversion of a 1,2-diglyceride iinto a 2-acylglycerol. Third, a 2-acylglycerol is spontaneously converted into a 1-monoglyceride. Fourth, acylhydrolase catalyzes the conversion of a 1-monoglyceride into glycerol. Fifth, glycerol kinase catalyzes the conversion of glycerol into glycerol 3-phosphate. Sixth, glycerol-3-phosphate dehydrogenase (coloured dark green in the image), localized to the mitochondrial inner membrane, catalyzes the conversion of glycerol 3-phosphate into glycerone phosphate.

Proteins:
glycerol kinase (NHO1, Q9M8L4); acylhydrolase (DSEL, O49523); glycerol 3-phosphate transporter (?, Z0Z000); glycerol-3-phosphate dehydrogenase (SDP6, Q9SS48); diglyceride lipase (?, Z0Z000); triacylglycerol lipase (SDP1, Q9LZA6)

Metabolites:
11Z-Eicosenoic acid; Adenosine diphosphate; Adenosine triphosphate; Behenic acid; DG(20:1(11Z)/18:2(9Z,12Z)/0:0); Glycerol; Glycerol 3-phosphate; Glycerone phosphate; Hydrogen Ion; Linoleic acid; MG(0:0/18:2(9Z,12Z)/0:0); MG(18:2(9Z,12Z)/0:0/0:0); TG(20:1(11Z)/18:2(9Z,12Z)/22:0); Water; an electron-transfer quinone; electron-transfer quinol

Steps:
1. Water + TG(20:1(11Z)/18:2(9Z,12Z)/22:0) => DG(20:1(11Z)/18:2(9Z,12Z)/0:0) + Hydrogen Ion + Behenic acid; enzyme: triacylglycerol lipase (SDP1); EC 3.1.1.3
2. Water + DG(20:1(11Z)/18:2(9Z,12Z)/0:0) => Hydrogen Ion + MG(0:0/18:2(9Z,12Z)/0:0) + 11Z-Eicosenoic acid; enzyme: diglyceride lipase (?); EC 3.1.1.34/3.1.1.79
3. MG(0:0/18:2(9Z,12Z)/0:0) => MG(18:2(9Z,12Z)/0:0/0:0); spontaneous
4. Water + MG(18:2(9Z,12Z)/0:0/0:0) => Glycerol + Linoleic acid + Hydrogen Ion; enzyme: acylhydrolase (DSEL); EC 3.1.1.23
5. Glycerol + Adenosine triphosphate <=> Adenosine diphosphate + Hydrogen Ion + Glycerol 3-phosphate; enzyme: glycerol kinase (NHO1); EC 2.7.1.30
6. Transport: Glycerol 3-phosphate [Cytosol] => Glycerol 3-phosphate [Mitochondrial Inner Membrane]; transporter: glycerol 3-phosphate transporter (?)
7. Glycerol 3-phosphate + an electron-transfer quinone => Glycerone phosphate + electron-transfer quinol; enzyme: glycerol-3-phosphate dehydrogenase (SDP6); EC 1.1.5.3

Linked pathways:
diacylglycerol and triacylglycerol biosynthesis via TG(20:1(11Z)/18:2(9Z,12Z)/22:0)

References:
PMID 22303259, PMID 21477884, PMID 14756771, PMID 12586344, PMID 11130712, PMID 27862469, PMID 11130713